Alternate Carbon in Pseudomonas putida KT2440
Subsystem of m9-EX_glc_e:3.72-EX_fru_e:0.66Context_Model (extrevaro/e-merlin), a genome-scale metabolic model of Pseudomonas putida KT2440. It holds 5 reactions and 4 genes.
The model file names no subsystems; reactions are grouped by the subsystem or pathway that their identifiers have in BiGG, VMH, KEGG or MetaCyc, so a group may be only a fragment of its pathway.

reaction | equation | compartment | EC | gene rule | PMID
Trans-aconitate methyltransferase | Trans-Aconitate + S-Adenosyl-L-methionine -> E-3-carboxy-2-pentenedioate 6-methyl ester + S-Adenosyl-L-homocysteine | cytosol | 2.1.1.144 | PP_2545 | -
Manose epimerase | D-Mannose <-> D-Glucose | cytosol | - | PP_1014 | -
1,3-propanediol dehydrogenase | H+ + L-Lactaldehyde + Nicotinamide adenine dinucleotide phosphate - reduced <-> Nicotinamide adenine dinucleotide phosphate + 1,3-Propanediol | cytosol | - | PP_2492 | -
Aldehyde dehydrogenase (propanal, NADP) | H2O + Nicotinamide adenine dinucleotide phosphate + Propanal -> 2 H+ + Nicotinamide adenine dinucleotide phosphate - reduced + Propionate (n-C3:0) | cytosol | - | PP_2492 | -
Ring 1 2 epoxyphenylacetyl CoA thioesterase | H2O + Ring 1,2-epoxyphenylacetyl-CoA -> Coenzyme A + Ring 1 2 epoxyphenylacetate | cytosol | - | PP_3285 | -